Path2Models BMID000000142381: Sulfur metabolism
Organism: Rhizobium tropici CIAT 899
12 reactions and 12 genes.
The model assigns no subsystems; reactions are grouped by the KEGG pathway of their KEGG reaction, so a group may be only a fragment of its pathway. Arrows are two-way because the pipeline did not curate directions.

reaction | equation | compartment | EC | gene rule | PMID
MNXR513_i: ATP:adenylylsulfate 3'-phosphotransferase | H(+) + 3'-phosphoadenosine-5'-phosphosulfate + ADP <-> adenosine 5'-phosphosulfate + ATP | intracellular | 2.7.1.25 | RTCIAT899_PB01355 or RTCIAT899_CH13915 | -
MNXR4764_i: ATP:sulfate adenylyltransferase | H(+) + ATP + sulfate <-> diphosphate(3-) + adenosine 5'-phosphosulfate | intracellular | 2.7.7.4 | RTCIAT899_CH04910 or RTCIAT899_CH04915 or RTCIAT899_PB01345 or RTCIAT899_PB01355 | -
MNXR966_i: 3'-Phospho-5'-adenylyl sulfate 3'-phosphohydrolase | H2O + 3'-phosphoadenosine-5'-phosphosulfate <-> adenosine 5'-phosphosulfate + phosphate | intracellular | 3.1.3.7 | RTCIAT899_CH13915 or RTCIAT899_PB01355 | -
MNXR4859_i: ADP:sulfate adenylyltransferase | H(+) + sulfate + ADP <-> adenosine 5'-phosphosulfate + phosphate | intracellular | 2.7.7.5 | RTCIAT899_CH04910 or RTCIAT899_CH04915 or RTCIAT899_PB01345 or RTCIAT899_PB01355 | -
MNXR5457_i: Adenylylsulfate sulfohydrolase | H2O + adenosine 5'-phosphosulfate <-> 2 H(+) + AMP + sulfate | intracellular | 3.6.2.1 | RTCIAT899_CH04910 or RTCIAT899_CH04915 or RTCIAT899_PB01345 or RTCIAT899_PB01355 | -
MNXR30965_i: O3-acetyl-L-serine:hydrogen-sulfide 2-amino-2-carboxyethyltransferase | acetate + L-cysteine zwitterion <-> O-acetyl-L-serine zwitterion + hydrogen sulfide | intracellular | 2.5.1.47, 2.5.1.49, 2.5.1.65, 4.2.99.8 | RTCIAT899_CH02000 or RTCIAT899_CH07770 | -
MNXR4808_i: acetyl-CoA:L-serine O-acetyltransferase | CoA + O-acetyl-L-serine zwitterion <-> acetyl-CoA(4-) + L-serine | intracellular | 2.3.1.30 | RTCIAT899_CH08440 or RTCIAT899_CH15440 | -
MNXR32404_i: O4-succinyl-L-homoserine:hydrogen sulfide S-(3-amino-3-carboxypropyl)transferase | O-succinyl-L-homoserinate(1-) + hydrogen sulfide <-> homocysteine zwitterion + succinate(2-) | intracellular | 2.5.1.-, 2.5.1.48, 4.2.99.9 | RTCIAT899_CH02905 | -
MNXR32737_i: hydrogen-sulfide:NADP+ oxidoreductase | 3 H2O + 3 NADP(+) + hydrogen sulfide <-> 3 H(+) + 3 NADPH + HSO(3)(-) | intracellular | 1.8.1.2, 1.8.2.2 | RTCIAT899_CH08720 | -
MNXR56739_i: Hydrogen-sulfide:ferredoxin oxidoreductase | 8 H(+) + 3 reduced ferredoxin + HSO(3)(-) <-> 3 oxidized ferredoxin + 3 H2O + hydrogen sulfide | intracellular | 1.8.7.1 | RTCIAT899_CH08720 | -
MNXR56720_i: hydrogen-sulfide:acceptor oxidoreductase | 3 H2O + hydrogen sulfide + an oxidized electron acceptor <-> 6 H(+) + AH2 + HSO(3)(-) | intracellular | 1.8.99.1 | RTCIAT899_CH08720 | -
MNXR3051_i: Succinyl-CoA:L-homoserine O-succinyltransferase | CoA + O-succinyl-L-homoserinate(1-) <-> L-homoserine zwitterion + succinyl-CoA(5-) | intracellular | 2.3.1.46 | RTCIAT899_CH17875 | -